Metabolic pathways - Paenibacillus sp. Y412MC10 (part 3 of 8)
KEGG pathway gym01100
Organism: Paenibacillus sp. Y412MC10 (Prokaryotes > Bacteria > Bacilli > Paenibacillus)
The steps and any description are KEGG's general ones. This genome's genes are matched to them by orthology.

[Galacturonate degradation, bacteria, galacturonate => pyruvate + glyceraldehyde-3P (module M00631, complete in this genome)]
3) D-Altronate <=> 2-Dehydro-3-deoxy-D-gluconate. D-Altronate <=> 2-Dehydro-3-deoxy-D-gluconate + H2O (R01540, EC 4.2.1.7). Catalysed by altronate hydrolase: GYMC10_4121.
4) 2-Dehydro-3-deoxy-D-gluconate <=> 2-Dehydro-3-deoxy-6-phospho-D-gluconate. ATP + 2-Dehydro-3-deoxy-D-gluconate <=> ADP + 2-Dehydro-3-deoxy-6-phospho-D-gluconate (R01541, EC 2.7.1.45). Catalysed by 2-dehydro-3-deoxygluconokinase: GYMC10_5048, GYMC10_5785.
5) 2-Dehydro-3-deoxy-6-phospho-D-gluconate <=> Pyruvate + D-Glyceraldehyde 3-phosphate. 2-Dehydro-3-deoxy-6-phospho-D-gluconate <=> D-Glyceraldehyde 3-phosphate + Pyruvate (R05605, EC 4.1.2.14). Catalysed by 2-dehydro-3-deoxyphosphogluconate aldolase / (4S)-4-hydroxy-2-oxoglutarate aldolase: GYMC10_4826, GYMC10_5049, GYMC10_5576.

[Molybdenum cofactor biosynthesis, GTP => molybdenum cofactor (module M00880, complete in this genome)]
1) GTP <=> (8S)-3',8-Cyclo-7,8-dihydroguanosine 5'-triphosphate. GTP + S-Adenosyl-L-methionine + Reduced acceptor <=> (8S)-3',8-Cyclo-7,8-dihydroguanosine 5'-triphosphate + 5'-Deoxyadenosine + L-Methionine + Acceptor (R09394, EC 4.1.99.22). Catalysed by GTP 3',8-cyclase: GYMC10_5938.
2) (8S)-3',8-Cyclo-7,8-dihydroguanosine 5'-triphosphate <=> Precursor Z. (8S)-3',8-Cyclo-7,8-dihydroguanosine 5'-triphosphate + H2O <=> Precursor Z + Diphosphate (R11372, EC 4.6.1.17). Catalysed by cyclic pyranopterin monophosphate synthase: GYMC10_5303.
3) Precursor Z <=> Molybdopterin. Precursor Z + 2 Thiocarboxy-[sulfur-carrier protein] <=> Molybdopterin + 2 Sulfur-carrier protein (R09395, EC 2.8.1.12). Catalysed by MoaE-MoaD fusion protein: GYMC10_4967.
4) Molybdopterin <=> Adenylated molybdopterin. ATP + Molybdopterin <=> Diphosphate + Adenylated molybdopterin (R09726, EC 2.7.7.75). Catalysed by molybdopterin adenylyltransferase: GYMC10_4093; molybdopterin adenylyltransferase: GYMC10_5302.
5) Adenylated molybdopterin <=> Molybdoenzyme molybdenum cofactor. Adenylated molybdopterin + Molybdate <=> Molybdoenzyme molybdenum cofactor + AMP + H2O (R09735, EC 2.10.1.1). Catalysed by molybdopterin molybdotransferase: GYMC10_2430.

[Adenine ribonucleotide biosynthesis, IMP => ADP,ATP (module M00049, complete in this genome)]
1) IMP <=> N6-(1,2-Dicarboxyethyl)-AMP. GTP + IMP + L-Aspartate <=> GDP + Orthophosphate + N6-(1,2-Dicarboxyethyl)-AMP (R01135, EC 6.3.4.4). Catalysed by adenylosuccinate synthase: GYMC10_5425, GYMC10_6304.
2) N6-(1,2-Dicarboxyethyl)-AMP <=> AMP. N6-(1,2-Dicarboxyethyl)-AMP <=> Fumarate + AMP (R01083, EC 4.3.2.2). Catalysed by adenylosuccinate lyase: GYMC10_0939.
3) AMP <=> ADP. ATP + AMP <=> 2 ADP (R00127, EC 2.7.4.3). Catalysed by adenylate kinase: GYMC10_5727.
4) ADP <=> ATP. ATP + NDP <=> ADP + Nucleoside triphosphate (R00331, EC 2.7.4.6). Catalysed by nucleoside-diphosphate kinase: GYMC10_2204.

[Polyamine biosynthesis, arginine => agmatine => putrescine => spermidine (module M00133, complete in this genome)]
1) L-Arginine <=> Agmatine. L-Arginine <=> Agmatine + CO2 (R00566, EC 4.1.1.19). Catalysed by arginine decarboxylase: GYMC10_1902.
2) Agmatine <=> Putrescine. Agmatine + H2O <=> Putrescine + Urea (R01157, EC 3.5.3.11). Catalysed by agmatinase: GYMC10_0102.
3) New starting compound: S-Adenosyl-L-methionine <=> S-Adenosylmethioninamine. Reaction R00178 (GYMC10_1515, GYMC10_5163), as in step 2 of module M00034.
4) S-Adenosylmethioninamine + Putrescine <=> Spermidine. Reaction R01920 (GYMC10_0101), as in step 3 of module M00034.

[Formaldehyde assimilation, ribulose monophosphate pathway (module M00345, complete in this genome)]
1) D-Ribulose 5-phosphate + Formaldehyde <=> D-arabino-Hex-3-ulose 6-phosphate (R05338, EC 4.1.2.43). Catalysed by 3-hexulose-6-phosphate synthase: GYMC10_3885.
2) D-arabino-Hex-3-ulose 6-phosphate <=> D-Fructose 6-phosphate (R05339, EC 5.3.1.27). Catalysed by 6-phospho-3-hexuloisomerase: GYMC10_3884.
3) D-Fructose 6-phosphate <=> D-Fructose 1,6-bisphosphate. Reaction R00756 (GYMC10_4612), as in step 3 of module M00001.
4) D-Fructose 1,6-bisphosphate <=> D-Glyceraldehyde 3-phosphate. Reaction R01068 (GYMC10_0127), as in step 4 of module M00001.

[Glycine cleavage system (module M00621, complete in this genome)]
1) Glycine + Lipoylprotein <=> [Protein]-S8-aminomethyldihydrolipoyllysine + CO2 (R03425, EC 1.4.4.2). Catalysed by glycine cleavage system P protein (glycine dehydrogenase) subunit 1: GYMC10_3645; glycine cleavage system P protein (glycine dehydrogenase) subunit 2: GYMC10_3646.
2) [Protein]-S8-aminomethyldihydrolipoyllysine + Tetrahydrofolate <=> Dihydrolipoylprotein + 5,10-Methylenetetrahydrofolate + Ammonia (R04125, EC 2.1.2.10). Catalysed by glycine cleavage system T protein (aminomethyltransferase): GYMC10_3644.
3) Dihydrolipoylprotein <=> Lipoylprotein. Dihydrolipoylprotein + NAD+ <=> Lipoylprotein + NADH + H+ (R03815, EC 1.8.1.4). Catalysed by dihydrolipoyl dehydrogenase: GYMC10_2124, GYMC10_2404.
4) From the substrate of step 2: Glycine + Tetrahydrofolate <=> Ammonia + 5,10-Methylenetetrahydrofolate. Glycine + Tetrahydrofolate + NAD+ <=> 5,10-Methylenetetrahydrofolate + Ammonia + CO2 + NADH + H+ (R01221, EC 1.4.1.27). Catalysed by glycine cleavage system P protein (glycine dehydrogenase) subunit 1: GYMC10_3645; glycine cleavage system P protein (glycine dehydrogenase) subunit 2: GYMC10_3646; dihydrolipoyl dehydrogenase: GYMC10_2124, GYMC10_2404; glycine cleavage system T protein (aminomethyltransferase): GYMC10_3644; glycine cleavage system H protein: GYMC10_3643.

[Galactose degradation, Leloir pathway, galactose => alpha-D-glucose-1P (module M00632, complete in this genome)]
1) D-Galactose <=> alpha-D-Galactose (R10619, EC 5.1.3.3). Catalysed by aldose 1-epimerase: GYMC10_1294, GYMC10_4289, GYMC10_4785, GYMC10_5484.
2) alpha-D-Galactose <=> alpha-D-Galactose 1-phosphate. ATP + alpha-D-Galactose <=> ADP + alpha-D-Galactose 1-phosphate (R01092, EC 2.7.1.6). Catalysed by galactokinase: GYMC10_1616.
3) alpha-D-Galactose 1-phosphate + UDP-glucose <=> UDP-alpha-D-galactose + D-Glucose 1-phosphate. UDP-glucose + alpha-D-Galactose 1-phosphate <=> D-Glucose 1-phosphate + UDP-alpha-D-galactose (R00955, EC 2.7.7.12). Catalysed by UDPglucose--hexose-1-phosphate uridylyltransferase: GYMC10_1618.
4) UDP-alpha-D-galactose <=> UDP-glucose. UDP-glucose <=> UDP-alpha-D-galactose (R00291, EC 5.1.3.2). Catalysed by UDP-glucose 4-epimerase: GYMC10_1617, GYMC10_2486.

[Leucine biosynthesis, 2-oxoisovalerate => 2-oxoisocaproate (module M00432, complete in this genome)]
1) 3-Methyl-2-oxobutanoic acid + Acetyl-CoA <=> alpha-Isopropylmalate. alpha-Isopropylmalate + CoA <=> Acetyl-CoA + 3-Methyl-2-oxobutanoic acid + H2O (R01213, EC 2.3.3.13). Catalysed by 2-isopropylmalate synthase: GYMC10_4593, GYMC10_4749, GYMC10_5139, GYMC10_5306.
2) alpha-Isopropylmalate => (2R,3S)-3-Isopropylmalate. alpha-Isopropylmalate <=> 2-Isopropylmaleate + H2O (R03968, EC 4.2.1.33). Catalysed by 3-isopropylmalate/(R)-2-methylmalate dehydratase large subunit: GYMC10_2275; 3-isopropylmalate/(R)-2-methylmalate dehydratase small subunit: GYMC10_2276. Then: (2R,3S)-3-Isopropylmalate <=> 2-Isopropylmaleate + H2O (R04001, EC 4.2.1.33). Catalysed by 3-isopropylmalate/(R)-2-methylmalate dehydratase large subunit: GYMC10_2275; 3-isopropylmalate/(R)-2-methylmalate dehydratase small subunit: GYMC10_2276.
3) (2R,3S)-3-Isopropylmalate <=> 4-Methyl-2-oxopentanoate. (2R,3S)-3-Isopropylmalate + NAD+ <=> (2S)-2-Isopropyl-3-oxosuccinate + NADH + H+ (R04426, EC 1.1.1.85). Catalysed by 3-isopropylmalate dehydrogenase: GYMC10_5136. Then: 4-Methyl-2-oxopentanoate + CO2 <=> (2S)-2-Isopropyl-3-oxosuccinate (R01652). Non-enzymatic.

[Fatty acid biosynthesis, initiation (module M00082, complete in this genome)]
1) Acetyl-CoA <=> Malonyl-CoA. ATP + Acetyl-CoA + HCO3- <=> ADP + Orthophosphate + Malonyl-CoA (R00742, EC 6.4.1.2). Catalysed by acetyl-CoA carboxylase, biotin carboxylase subunit: GYMC10_2100; acetyl-CoA carboxylase carboxyl transferase subunit alpha: GYMC10_4933; acetyl-CoA carboxylase carboxyl transferase subunit beta: GYMC10_4934; acetyl-CoA carboxylase biotin carboxyl carrier protein: GYMC10_2099.
2) Malonyl-CoA <=> Malonyl-[acyl-carrier protein]. Malonyl-CoA + Acyl-carrier protein <=> CoA + Malonyl-[acyl-carrier protein] (R01626, EC 2.3.1.39). Catalysed by [acyl-carrier-protein] S-malonyltransferase: GYMC10_4245.
3) From the substrate of step 1: Acetyl-CoA <=> Acetyl-[acyl-carrier protein]. Reaction R01624. No gene is listed for this step.
4) Acetyl-[acyl-carrier protein] + Malonyl-[acyl-carrier protein] <=> Acetoacetyl-[acp]. Reaction R04355 (GYMC10_0445, GYMC10_4242), as in step 1 of module M00083.
* Alternative to steps 3-4: Acetyl-CoA + Malonyl-[acyl-carrier protein] <=> Acetoacetyl-[acp]. Acetyl-CoA + Malonyl-[acyl-carrier protein] <=> Acetoacetyl-[acp] + CoA + CO2 (R10707, EC 2.3.1.180). Catalysed by 3-oxoacyl-[acyl-carrier-protein] synthase III: GYMC10_0909, GYMC10_4246.

[dTDP-L-Rha biosynthesis, Glc-1P => dTDP-L-Rha (module M00793, complete in this genome)]
1) D-Glucose 1-phosphate <=> dTDP-glucose. dTTP + D-Glucose 1-phosphate <=> Diphosphate + dTDP-glucose (R02328, EC 2.7.7.24). Catalysed by glucose-1-phosphate thymidylyltransferase: GYMC10_1459, GYMC10_5808.
2) dTDP-glucose <=> dTDP-4-oxo-6-deoxy-D-glucose. dTDP-glucose <=> dTDP-4-oxo-6-deoxy-D-glucose + H2O (R06513, EC 4.2.1.46). Catalysed by dTDP-glucose 4,6-dehydratase: GYMC10_1468, GYMC10_5806.
3) dTDP-4-oxo-6-deoxy-D-glucose <=> dTDP-4-dehydro-beta-L-rhamnose (R06514, EC 5.1.3.13). Catalysed by dTDP-4-dehydrorhamnose 3,5-epimerase: GYMC10_1467, GYMC10_5807.
4) dTDP-4-dehydro-beta-L-rhamnose <=> dTDP-L-rhamnose. dTDP-L-rhamnose + NADP+ <=> dTDP-4-dehydro-beta-L-rhamnose + NADPH + H+ (R02777, EC 1.1.1.133). Catalysed by dTDP-4-dehydrorhamnose reductase: GYMC10_5805.

[Glycogen biosynthesis, glucose-1P => glycogen/starch (module M00854, complete in this genome)]
1) D-Glucose 1-phosphate <=> UDP-glucose. UTP + D-Glucose 1-phosphate <=> Diphosphate + UDP-glucose (R00289, EC 2.7.7.9). Catalysed by UTP--glucose-1-phosphate uridylyltransferase: GYMC10_5341, GYMC10_5819.
2) UDP-glucose <=> Amylose. Reaction R00292. No gene is listed for this step.
3) From the substrate of step 1: D-Glucose 1-phosphate <=> ADP-glucose. ATP + D-Glucose 1-phosphate <=> Diphosphate + ADP-glucose (R00948, EC 2.7.7.27). Catalysed by glucose-1-phosphate adenylyltransferase: GYMC10_1487, GYMC10_1488, GYMC10_2417.
4) ADP-glucose <=> Amylose. ADP-glucose + Amylose <=> ADP + Amylose (R02421, EC 2.4.1.21). Catalysed by starch synthase: GYMC10_2419.
5) Amylose <=> Starch (R02110, EC 2.4.1.18). Catalysed by 1,4-alpha-glucan branching enzyme: GYMC10_2418.

[Lipoic acid biosynthesis, plants and bacteria, octanoyl-ACP => dihydrolipoyl-E2/H (module M00881, complete in this genome)]
1) Octanoyl-[acp] <=> [Lipoyl-carrier protein E2]-N6-octanoyl-L-lysine. Octanoyl-[acp] + Lipoyl-carrier protein E2 <=> [Lipoyl-carrier protein E2]-N6-octanoyl-L-lysine + Acyl-carrier protein (R12427, EC 2.3.1.181). Catalysed by lipoyl(octanoyl) transferase: GYMC10_2128.
2) [Lipoyl-carrier protein E2]-N6-octanoyl-L-lysine <=> Enzyme N6-(dihydrolipoyl)lysine. [Lipoyl-carrier protein E2]-N6-octanoyl-L-lysine + [Fe-S] cluster scaffold protein carrying a [4Fe-4S]2+ cluster + 2 S-Adenosyl-L-methionine + 2 Reduced [2Fe-2S] ferredoxin + 8 H+ <=> Enzyme N6-(dihydrolipoyl)lysine + [Fe-S] cluster scaffold protein + 2 Hydrogen sulfide + 4 Fe2+ + 2 L-Methionine + 2 5'-Deoxyadenosine + 2 Oxidized [2Fe-2S] ferredoxin (R12423, EC 2.8.1.8). Catalysed by lipoyl synthase: GYMC10_5495.
3) From the substrate of step 1: Octanoyl-[acp] <=> [Glycine cleavage system H]-N6-octanoyl-L-lysine. Octanoyl-[acp] + Glycine cleavage system H <=> [Glycine cleavage system H]-N6-octanoyl-L-lysine + Acyl-carrier protein (R12428, EC 2.3.1.181). Catalysed by lipoyl(octanoyl) transferase: GYMC10_2128.
4) [Glycine cleavage system H]-N6-octanoyl-L-lysine <=> Dihydrolipoylprotein. [Glycine cleavage system H]-N6-octanoyl-L-lysine + [Fe-S] cluster scaffold protein carrying a [4Fe-4S]2+ cluster + 2 S-Adenosyl-L-methionine + 2 Reduced [2Fe-2S] ferredoxin + 8 H+ <=> Dihydrolipoylprotein + [Fe-S] cluster scaffold protein + 2 Hydrogen sulfide + 4 Fe2+ + 2 L-Methionine + 2 5'-Deoxyadenosine + 2 Oxidized [2Fe-2S] ferredoxin (R12424, EC 2.8.1.8). Catalysed by lipoyl synthase: GYMC10_5495.

[Proline metabolism (module M00972, complete in this genome)]
1) L-Ornithine <=> L-Glutamate 5-semialdehyde. L-Ornithine + 2-Oxoglutarate <=> L-Glutamate 5-semialdehyde + L-Glutamate (R00667, EC 2.6.1.13). Catalysed by ornithine--oxo-acid transaminase: GYMC10_1997.
2) L-Glutamate 5-semialdehyde <=> (S)-1-Pyrroline-5-carboxylate. L-Glutamate 5-semialdehyde <=> (S)-1-Pyrroline-5-carboxylate + H2O (R03314). Non-enzymatic.
3) (S)-1-Pyrroline-5-carboxylate <=> L-Proline. L-Proline + NAD+ <=> (S)-1-Pyrroline-5-carboxylate + NADH + H+ (R01248, EC 1.5.1.2). Catalysed by pyrroline-5-carboxylate reductase: GYMC10_2268. Alternatively: L-Proline + NADP+ <=> (S)-1-Pyrroline-5-carboxylate + NADPH + H+ (R01251, EC 1.5.1.2). Catalysed by pyrroline-5-carboxylate reductase: GYMC10_2268.
4) L-Proline <=> (S)-1-Pyrroline-5-carboxylate. L-Proline + Quinone <=> (S)-1-Pyrroline-5-carboxylate + Hydroquinone (R01253, EC 1.5.5.2). Catalysed by proline dehydrogenase: GYMC10_0428, GYMC10_1334.

[Thiamine salvage pathway, HMP/HET => TMP (module M00899, complete in this genome)]
1) 5-(2-Hydroxyethyl)-4-methylthiazole <=> 4-Methyl-5-(2-phosphooxyethyl)thiazole. ATP + 5-(2-Hydroxyethyl)-4-methylthiazole <=> ADP + 4-Methyl-5-(2-phosphooxyethyl)thiazole (R04448, EC 2.7.1.50). Catalysed by hydroxyethylthiazole kinase: GYMC10_1137.
2) New starting compound: 4-Amino-5-hydroxymethyl-2-methylpyrimidine <=> 4-Amino-2-methyl-5-(phosphooxymethyl)pyrimidine. ATP + 4-Amino-5-hydroxymethyl-2-methylpyrimidine <=> ADP + 4-Amino-2-methyl-5-(phosphooxymethyl)pyrimidine (R03471, EC 2.7.1.49). Catalysed by hydroxymethylpyrimidine/phosphomethylpyrimidine kinase: GYMC10_1138.
3) 4-Amino-2-methyl-5-(phosphooxymethyl)pyrimidine <=> 4-Amino-5-hydroxymethyl-2-methylpyrimidine diphosphate. ATP + 4-Amino-2-methyl-5-(phosphooxymethyl)pyrimidine <=> ADP + 4-Amino-5-hydroxymethyl-2-methylpyrimidine diphosphate (R04509, EC 2.7.4.7). Catalysed by hydroxymethylpyrimidine/phosphomethylpyrimidine kinase: GYMC10_1138.
4) 4-Amino-5-hydroxymethyl-2-methylpyrimidine diphosphate + 4-Methyl-5-(2-phosphooxyethyl)thiazole <=> Thiamin monophosphate. 4-Amino-5-hydroxymethyl-2-methylpyrimidine diphosphate + 4-Methyl-5-(2-phosphooxyethyl)thiazole <=> Diphosphate + Thiamin monophosphate (R03223, EC 2.5.1.3). Catalysed by thiamine-phosphate pyrophosphorylase: GYMC10_1139.

[Serine biosynthesis, glycerate-3P => serine (module M00020, complete in this genome)]
1) 3-Phospho-D-glycerate <=> 3-Phosphonooxypyruvate. 3-Phospho-D-glycerate + NAD+ <=> 3-Phosphonooxypyruvate + NADH + H+ (R01513, EC 1.1.1.95). Catalysed by D-3-phosphoglycerate dehydrogenase / 2-oxoglutarate reductase: GYMC10_2168, GYMC10_3582.
2) 3-Phosphonooxypyruvate <=> O-Phospho-L-serine. O-Phospho-L-serine + 2-Oxoglutarate <=> 3-Phosphonooxypyruvate + L-Glutamate (R04173, EC 2.6.1.52). Catalysed by phosphoserine aminotransferase: GYMC10_5076.
3) O-Phospho-L-serine <=> L-Serine. O-Phospho-L-serine + H2O <=> L-Serine + Orthophosphate (R00582, EC 3.1.3.3). Catalysed by phosphoserine phosphatase: GYMC10_2369.

[C10-C20 isoprenoid biosynthesis, bacteria (module M00364, complete in this genome)]
1) Dimethylallyl diphosphate + Isopentenyl diphosphate <=> Geranyl diphosphate. Dimethylallyl diphosphate + Isopentenyl diphosphate <=> Diphosphate + Geranyl diphosphate (R01658, EC 2.5.1.1). Catalysed by geranylgeranyl diphosphate synthase, type II: GYMC10_2108.
2) Geranyl diphosphate + Isopentenyl diphosphate <=> trans,trans-Farnesyl diphosphate. Geranyl diphosphate + Isopentenyl diphosphate <=> Diphosphate + trans,trans-Farnesyl diphosphate (R02003, EC 2.5.1.10). Catalysed by geranylgeranyl diphosphate synthase, type II: GYMC10_2108.
3) trans,trans-Farnesyl diphosphate + Isopentenyl diphosphate <=> Geranylgeranyl diphosphate. trans,trans-Farnesyl diphosphate + Isopentenyl diphosphate <=> Diphosphate + Geranylgeranyl diphosphate (R02061, EC 2.5.1.29). Catalysed by geranylgeranyl diphosphate synthase, type II: GYMC10_2108.

[Proline biosynthesis, glutamate => proline (module M00015, complete in this genome)]
1) L-Glutamate <=> L-Glutamyl 5-phosphate. ATP + L-Glutamate <=> ADP + L-Glutamyl 5-phosphate (R00239, EC 2.7.2.11). Catalysed by glutamate 5-kinase: GYMC10_2270.
2) L-Glutamyl 5-phosphate <=> L-Glutamate 5-semialdehyde. L-Glutamate 5-semialdehyde + Orthophosphate + NADP+ <=> L-Glutamyl 5-phosphate + NADPH + H+ (R03313, EC 1.2.1.41). Catalysed by glutamate-5-semialdehyde dehydrogenase: GYMC10_2269.
3) L-Glutamate 5-semialdehyde <=> (S)-1-Pyrroline-5-carboxylate. L-Glutamate 5-semialdehyde <=> (S)-1-Pyrroline-5-carboxylate + H2O (R03314). Non-enzymatic.
4) (S)-1-Pyrroline-5-carboxylate <=> L-Proline. Reaction R01251 (GYMC10_2268), as in step 3 of module M00972.

[Assimilatory nitrate reduction, nitrate => ammonia (module M00531, complete in this genome)]
1) Nitrate <=> Nitrite. Nitrite + Acceptor + H2O <=> Nitrate + Reduced acceptor (R00798, EC 1.7.99.-). Catalysed by nitrate reductase / nitrite oxidoreductase, alpha subunit: GYMC10_1981; nitrate reductase / nitrite oxidoreductase, beta subunit: GYMC10_1982; assimilatory nitrate reductase catalytic subunit: GYMC10_2507; nitrate reductase gamma subunit: GYMC10_1984.
2) Nitrite <=> Ammonia. Ammonia + 3 NAD+ + 2 H2O <=> Nitrite + 3 NADH + 3 H+ (R00787, EC 1.7.1.4). Catalysed by nitrite reductase [NAD(P)H] small subunit: GYMC10_2059, GYMC10_2611; nitrite reductase [NAD(P)H] large subunit: GYMC10_2058, GYMC10_2506, GYMC10_2610. Alternatively: Ammonia + 3 NADP+ + 2 H2O <=> Nitrite + 3 NADPH + 3 H+ (R00789, EC 1.7.1.4). Catalysed by nitrite reductase [NAD(P)H] small subunit: GYMC10_2059, GYMC10_2611; nitrite reductase [NAD(P)H] large subunit: GYMC10_2058, GYMC10_2506, GYMC10_2610.

[Pyruvate oxidation, pyruvate => acetyl-CoA (module M00307, complete in this genome)]
1) Pyruvate + Thiamin diphosphate => 2-(alpha-Hydroxyethyl)thiamine diphosphate. Pyruvate + Thiamin diphosphate <=> 2-(alpha-Hydroxyethyl)thiamine diphosphate + CO2 (R00014, EC 1.2.4.1, 2.2.1.6). Catalysed by pyruvate dehydrogenase E1 component subunit alpha: GYMC10_2401; pyruvate dehydrogenase E1 component subunit beta: GYMC10_2402; acetolactate synthase I/II/III large subunit: GYMC10_4888, GYMC10_5142; acetolactate synthase I/III small subunit: GYMC10_5141.
2) 2-(alpha-Hydroxyethyl)thiamine diphosphate + Enzyme N6-(lipoyl)lysine <=> [Dihydrolipoyllysine-residue acetyltransferase] S-acetyldihydrolipoyllysine + Thiamin diphosphate (R03270, EC 1.2.4.1). Catalysed by pyruvate dehydrogenase E1 component subunit alpha: GYMC10_2401; pyruvate dehydrogenase E1 component subunit beta: GYMC10_2402.
3) [Dihydrolipoyllysine-residue acetyltransferase] S-acetyldihydrolipoyllysine => Acetyl-CoA + Enzyme N6-(dihydrolipoyl)lysine. Acetyl-CoA + Enzyme N6-(dihydrolipoyl)lysine <=> CoA + [Dihydrolipoyllysine-residue acetyltransferase] S-acetyldihydrolipoyllysine (R02569, EC 2.3.1.12). Catalysed by pyruvate dehydrogenase E2 component (dihydrolipoyllysine-residue acetyltransferase): GYMC10_2403.
* Alternative to steps 1-3: Pyruvate <=> Acetyl-CoA. Pyruvate + CoA + NAD+ <=> Acetyl-CoA + CO2 + NADH + H+ (R00209, EC 1.2.1.104). Catalysed by pyruvate dehydrogenase E1 component subunit alpha: GYMC10_2401; pyruvate dehydrogenase E1 component subunit beta: GYMC10_2402; dihydrolipoyl dehydrogenase: GYMC10_2124, GYMC10_2404; pyruvate dehydrogenase E2 component (dihydrolipoyllysine-residue acetyltransferase): GYMC10_2403. Alternatively: 2 Reduced ferredoxin + Acetyl-CoA + CO2 + 2 H+ <=> 2 Oxidized ferredoxin + Pyruvate + CoA (R01196, EC 1.2.7.1). Catalysed by pyruvate ferredoxin oxidoreductase alpha subunit: GYMC10_1001; pyruvate ferredoxin oxidoreductase gamma subunit: GYMC10_1000.
4) Enzyme N6-(dihydrolipoyl)lysine <=> Enzyme N6-(lipoyl)lysine. Reaction R07618 (GYMC10_2124, GYMC10_2404), as in step 6 of module M00009.

[Phosphatidylethanolamine (PE) biosynthesis, PA => PS => PE (module M00093, complete in this genome)]
1) Phosphatidate <=> CDP-diacylglycerol. CTP + Phosphatidate <=> Diphosphate + CDP-diacylglycerol (R01799, EC 2.7.7.41). Catalysed by phosphatidate cytidylyltransferase: GYMC10_4152, GYMC10_6209.
2) CDP-diacylglycerol <=> Phosphatidylserine. CDP-diacylglycerol + L-Serine <=> CMP + Phosphatidylserine (R01800, EC 2.7.8.8). Catalysed by CDP-diacylglycerol---serine O-phosphatidyltransferase: GYMC10_5777.
3) Phosphatidylserine <=> Phosphatidylethanolamine. Phosphatidylserine <=> Phosphatidylethanolamine + CO2 (R02055, EC 4.1.1.65). Catalysed by phosphatidylserine decarboxylase: GYMC10_5415.

[Arginine biosynthesis, ornithine => arginine (module M00844, complete in this genome)]
1) Carbamoyl phosphate + L-Ornithine <=> L-Citrulline. Carbamoyl phosphate + L-Ornithine <=> Orthophosphate + L-Citrulline (R01398, EC 2.1.3.3). Catalysed by ornithine carbamoyltransferase: GYMC10_5849.
2) L-Citrulline + L-Aspartate <=> N-(L-Arginino)succinate. ATP + L-Citrulline + L-Aspartate <=> AMP + Diphosphate + N-(L-Arginino)succinate (R01954, EC 6.3.4.5). Catalysed by argininosuccinate synthase: GYMC10_5848.
3) N-(L-Arginino)succinate <=> L-Arginine + Fumarate. N-(L-Arginino)succinate <=> Fumarate + L-Arginine (R01086, EC 4.3.2.1). Catalysed by argininosuccinate lyase: GYMC10_5847.

[Staphylopine biosynthesis, L-histidine => staphylopine (module M00949, complete in this genome)]
1) L-Histidine <=> D-Histidine (R12313, EC 5.1.1.24). Catalysed by histidine racemase: GYMC10_2835.
2) D-Histidine <=> (2S)-2-Amino-4-{[(1R)-1-carboxy-2-(1H-imidazol-4-yl)ethyl]amino}butanoate. S-Adenosyl-L-methionine + D-Histidine <=> (2S)-2-Amino-4-{[(1R)-1-carboxy-2-(1H-imidazol-4-yl)ethyl]amino}butanoate + 5'-Methylthioadenosine (R12341, EC 2.5.1.152). Catalysed by histidine 2-aminobutanoyltransferase: GYMC10_2836.
3) (2S)-2-Amino-4-{[(1R)-1-carboxy-2-(1H-imidazol-4-yl)ethyl]amino}butanoate <=> Staphylopine. Staphylopine + NADP+ + H2O <=> (2S)-2-Amino-4-{[(1R)-1-carboxy-2-(1H-imidazol-4-yl)ethyl]amino}butanoate + Pyruvate + NADPH + H+ (R12237, EC 1.5.1.52). Catalysed by staphylopine/pseudopaline/yersinopine dehydrogenase: GYMC10_2837.

[Cysteine biosynthesis, serine => cysteine (module M00021, complete in this genome)]
1) L-Serine <=> O-Acetyl-L-serine. L-Serine + Acetyl-CoA <=> O-Acetyl-L-serine + CoA (R00586, EC 2.3.1.30). Catalysed by serine O-acetyltransferase: GYMC10_5771.
2) O-Acetyl-L-serine + Hydrogen sulfide <=> L-Cysteine. O-Acetyl-L-serine + Hydrogen sulfide <=> L-Cysteine + Acetate (R00897, EC 2.5.1.47). Catalysed by cysteine synthase: GYMC10_0062, GYMC10_6038.

[GABA biosynthesis, eukaryotes, putrescine => GABA (module M00135, complete in this genome)]
1) Putrescine <=> N-Acetylputrescine. Reaction R01156. No gene is listed for this step.
2) N-Acetylputrescine <=> N4-Acetylaminobutanal. N-Acetylputrescine + H2O + Oxygen <=> N4-Acetylaminobutanal + Ammonia + Hydrogen peroxide (R04025, EC 1.4.3.4). Catalysed by monoamine oxidase: GYMC10_0703.
3) N4-Acetylaminobutanal <=> 4-Acetamidobutanoate. N4-Acetylaminobutanal + NAD+ + H2O <=> 4-Acetamidobutanoate + NADH + H+ (R05050, EC 1.2.1.3). Catalysed by aldehyde dehydrogenase (NAD+): GYMC10_5434.
4) 4-Acetamidobutanoate <=> 4-Aminobutanoate. Reaction R01987. No gene is listed for this step.

[Phosphate acetyltransferase-acetate kinase pathway, acetyl-CoA => acetate (module M00579, complete in this genome)]
1) Acetyl-CoA <=> Acetyl phosphate. Acetyl-CoA + Orthophosphate <=> CoA + Acetyl phosphate (R00230, EC 2.3.1.8). Catalysed by putative phosphotransacetylase: GYMC10_4102.
2) Acetyl phosphate <=> Acetate. ATP + Acetate <=> ADP + Acetyl phosphate (R00315, EC 2.7.2.1). Catalysed by acetate kinase: GYMC10_2249.

[GDP-L-Fuc biosynthesis, GDP-Man => GDP-L-Fuc (module M01016, complete in this genome)]
1) GDP-mannose <=> GDP-4-dehydro-6-deoxy-D-mannose. GDP-mannose <=> GDP-4-dehydro-6-deoxy-D-mannose + H2O (R00888, EC 4.2.1.47). Catalysed by GDPmannose 4,6-dehydratase: GYMC10_5338.
2) GDP-4-dehydro-6-deoxy-D-mannose <=> GDP-L-fucose. GDP-L-fucose + NADP+ <=> GDP-4-dehydro-6-deoxy-D-mannose + NADPH + H+ (R05692, EC 1.1.1.271). Catalysed by GDP-L-fucose synthase: GYMC10_5339.

[Tetrahydrofolate biosynthesis, GTP => THF (module M00126, partly present)]
1) GTP <=> Formamidopyrimidine nucleoside triphosphate. Reaction R00428 (GYMC10_0858), as in step 1 of module M00988.
2) Formamidopyrimidine nucleoside triphosphate <=> 2,5-Diaminopyrimidine nucleoside triphosphate. Reaction R05046 (GYMC10_0858), as in step 2 of module M00988.
3) 2,5-Diaminopyrimidine nucleoside triphosphate <=> 2,5-Diamino-6-(5'-triphosphoryl-3',4'-trihydroxy-2'-oxopentyl)-amino-4-oxopyrimidine. Reaction R05048 (GYMC10_0858), as in step 3 of module M00988.
4) 2,5-Diamino-6-(5'-triphosphoryl-3',4'-trihydroxy-2'-oxopentyl)-amino-4-oxopyrimidine <=> 7,8-Dihydroneopterin 3'-triphosphate. Reaction R04639 (GYMC10_0858), as in step 4 of module M00988.
5) 7,8-Dihydroneopterin 3'-triphosphate <=> Dihydroneopterin phosphate. Reaction R04638. No gene is listed for this step.
6) Dihydroneopterin phosphate <=> 7,8-Dihydroneopterin. Reaction R04621. No gene is listed for this step.
7) 7,8-Dihydroneopterin <=> 6-(Hydroxymethyl)-7,8-dihydropterin. 7,8-Dihydroneopterin <=> Glycolaldehyde + 6-(Hydroxymethyl)-7,8-dihydropterin (R03504, EC 4.1.2.25). Catalysed by 7,8-dihydroneopterin aldolase/epimerase/oxygenase: GYMC10_0067.
8) 6-(Hydroxymethyl)-7,8-dihydropterin <=> 6-Hydroxymethyl-7,8-dihydropterin diphosphate. ATP + 6-(Hydroxymethyl)-7,8-dihydropterin <=> AMP + 6-Hydroxymethyl-7,8-dihydropterin diphosphate (R03503, EC 2.7.6.3). Catalysed by 2-amino-4-hydroxy-6-hydroxymethyldihydropteridine diphosphokinase: GYMC10_0068.
9) From the product of step 7: 6-(Hydroxymethyl)-7,8-dihydropterin <=> Dihydropteroate. 6-(Hydroxymethyl)-7,8-dihydropterin + 4-Aminobenzoate <=> Dihydropteroate + H2O (R03066, EC 2.5.1.15). Catalysed by dihydropteroate synthase: GYMC10_0066.
10) From the product of step 8: 6-Hydroxymethyl-7,8-dihydropterin diphosphate <=> Dihydropteroate. 6-Hydroxymethyl-7,8-dihydropterin diphosphate + 4-Aminobenzoate <=> Diphosphate + Dihydropteroate (R03067, EC 2.5.1.15). Catalysed by dihydropteroate synthase: GYMC10_0066.
11) Dihydropteroate <=> Dihydrofolate. ATP + Dihydropteroate + L-Glutamate <=> ADP + Orthophosphate + Dihydrofolate (R02237, EC 6.3.2.12, 6.3.2.17). Catalysed by dihydrofolate synthase / folylpolyglutamate synthase: GYMC10_1526.
12) Dihydrofolate <=> Tetrahydrofolate. Tetrahydrofolate + NAD+ <=> Dihydrofolate + NADH + H+ (R00936, EC 1.5.1.3). Catalysed by dihydrofolate reductase: GYMC10_2406. Alternatively: Tetrahydrofolate + NADP+ <=> Dihydrofolate + NADPH + H+ (R00939, EC 1.5.1.3). Catalysed by dihydrofolate reductase: GYMC10_2406.

[Pentose phosphate pathway (Pentose phosphate cycle) (module M00004, partly present)]
1) beta-D-Glucose 6-phosphate <=> D-Glucono-1,5-lactone 6-phosphate. Reaction R02736 (GYMC10_5505), as in step 1 of module M00006. Alternatively: Reaction R10907 (GYMC10_5505), as in step 1 of module M00006.
2) D-Glucono-1,5-lactone 6-phosphate <=> 6-Phospho-D-gluconate. Reaction R02035 (GYMC10_0639, GYMC10_4026), as in step 2 of module M00006.
3) 6-Phospho-D-gluconate <=> D-Ribulose 5-phosphate. Reaction R01528 (GYMC10_1905, GYMC10_6341), as in step 3 of module M00006. Alternatively: Reaction R10221 (GYMC10_1905, GYMC10_6341), as in step 3 of module M00006.
4) D-Ribulose 5-phosphate <=> D-Xylulose 5-phosphate (R01529, EC 5.1.3.1). Catalysed by ribulose-phosphate 3-epimerase: GYMC10_1957.
5) From the product of step 3: D-Ribulose 5-phosphate <=> D-Ribose 5-phosphate. D-Ribose 5-phosphate <=> D-Ribulose 5-phosphate (R01056, EC 5.3.1.6). Catalysed by ribose 5-phosphate isomerase A: GYMC10_4265; ribose 5-phosphate isomerase B: GYMC10_5919.
6) D-Ribose 5-phosphate + D-Xylulose 5-phosphate <=> Sedoheptulose 7-phosphate + D-Glyceraldehyde 3-phosphate. Sedoheptulose 7-phosphate + D-Glyceraldehyde 3-phosphate <=> D-Ribose 5-phosphate + D-Xylulose 5-phosphate (R01641, EC 2.2.1.1). Catalysed by transketolase: GYMC10_3004, GYMC10_3005, GYMC10_5214.
7) Sedoheptulose 7-phosphate + D-Glyceraldehyde 3-phosphate <=> D-Erythrose 4-phosphate + D-Fructose 6-phosphate. Reaction R08575. No gene is listed for this step.
8) D-Erythrose 4-phosphate + D-Xylulose 5-phosphate <=> D-Fructose 6-phosphate + D-Glyceraldehyde 3-phosphate. D-Fructose 6-phosphate + D-Glyceraldehyde 3-phosphate <=> D-Erythrose 4-phosphate + D-Xylulose 5-phosphate (R01067, EC 2.2.1.1). Catalysed by transketolase: GYMC10_3004, GYMC10_3005, GYMC10_5214.
9) D-Fructose 6-phosphate <=> alpha-D-Glucose 6-phosphate. Reaction R13199 (GYMC10_5209), as in step 2 of module M00001.
10) alpha-D-Glucose 6-phosphate <=> beta-D-Glucose 6-phosphate (R02739, EC 5.3.1.9). Catalysed by glucose-6-phosphate isomerase: GYMC10_5209.

[Reductive pentose phosphate cycle (Calvin cycle) (module M00165, partly present)]
1) CO2 + D-Ribulose 1,5-bisphosphate <=> 3-Phospho-D-glycerate. Reaction R00024. No gene is listed for this step.
2) 3-Phospho-D-glycerate <=> 3-Phospho-D-glyceroyl phosphate. Reaction R01512 (GYMC10_0199), as in step 7 of module M00001.
3) 3-Phospho-D-glyceroyl phosphate <=> D-Glyceraldehyde 3-phosphate. Reaction R01061 (GYMC10_0198), as in step 6 of module M00001.
4) D-Glyceraldehyde 3-phosphate <=> Glycerone phosphate. Reaction R01015 (GYMC10_0200), as in step 5 of module M00001.
5) D-Glyceraldehyde 3-phosphate + Glycerone phosphate <=> D-Fructose 1,6-bisphosphate. Reaction R01068 (GYMC10_0127), as in step 4 of module M00001.
6) D-Fructose 1,6-bisphosphate <=> D-Fructose 6-phosphate. D-Fructose 1,6-bisphosphate + H2O <=> D-Fructose 6-phosphate + Orthophosphate (R00762, EC 3.1.3.11). Catalysed by fructose-1,6-bisphosphatase II: GYMC10_5059.
7) D-Fructose 6-phosphate + D-Glyceraldehyde 3-phosphate <=> D-Erythrose 4-phosphate + D-Xylulose 5-phosphate. Reaction R01067 (GYMC10_3004, GYMC10_3005, GYMC10_5214), as in step 8 of module M00004.
